One subsystem of KBase model GCF_000785705.2, a genome-scale metabolic model of Methylomonas denitrificans: 9 reactions and 6 genes.
The model file names no subsystems; reactions are grouped by the subsystem or pathway that their identifiers have in BiGG, VMH, KEGG or MetaCyc, so a group may be only a fragment of its pathway.

reaction | equation | compartment | EC | gene rule | PMID
rxn03012 | L-2-Amino-6-oxopimelate => H2O + H+ + tetrahydrodipicolinate | cytosol | 3.5.99.- | - | -
Succinyl-CoA:2,3,4,5-tetrahydropyridine-2,6-dicarboxylate N-succinyltransferase | CoA + N-Succinyl-L-2-amino-6-oxopimelate => H2O + Succinyl-CoA + tetrahydrodipicolinate | cytosol | 2.3.1.117 | JT25_RS13355 | -
acetyl-CoA:2-oxoglutarate C-acetyltransferase (thioester-hydrolysing, carboxymethyl forming) | H2O + Acetyl-CoA + 2-Oxoglutarate => CoA + H+ + Homocitrate | cytosol | 2.3.3.14, 4.1.3.21 | JT25_RS13605 | -
N-Succinyl-LL-2,6-diaminoheptanedioate amidohydrolase | H2O + N-Succinyl-L-2,6-diaminopimelate <=> Succinate + LL-2,6-Diaminopimelate | cytosol | 3.5.1.18 | JT25_RS13385 | -
LL-2,6-Diaminoheptanedioate 2-epimerase | LL-2,6-Diaminopimelate <=> meso-2,6-Diaminopimelate | cytosol | 5.1.1.7 | JT25_RS12385 | -
UDP-N-acetylmuramoyl-L-alanyl-D-glutamate:(L)-meso-2,6-diaminoheptanedioate gamma-ligase (ADP-forming) | ATP + meso-2,6-Diaminopimelate + UDP-N-acetylmuramoyl-L-alanyl-D-glutamate => ADP + Phosphate + H+ + UDP-N-acetylmuramoyl-L-alanyl-D-gamma-glutamyl-meso-2-6-diaminopimelate | cytosol | 6.3.2.13 | JT25_RS12275 | -
UDP-N-acetylmuramoyl-L-alanyl-D-glutamyl-meso-2,6-diaminoheptanedioate:D-alanyl-D-alanine ligase(ADP-forming) | ATP + Ala-Ala + UDP-N-acetylmuramoyl-L-alanyl-D-gamma-glutamyl-meso-2-6-diaminopimelate => ADP + Phosphate + H+ + UDP-N-acetylmuramoyl-L-alanyl-D-glutamyl-6-carboxy-L-lysyl-D-alanyl- D-alanine | cytosol | 6.3.2.10, 6.3.2.15 | - | -
meso-2,6-diaminoheptanedioate carboxy-lyase (L-lysine-forming) | H+ + meso-2,6-Diaminopimelate => CO2 + L-Lysine | cytosol | 4.1.1.20 | JT25_RS12380 | -
2,3,4,5-Tetrahydrodipicolinate:NADP+ oxidoreductase | NADPH + H+ + Dihydrodipicolinate => NADP + tetrahydrodipicolinate | cytosol | 1.3.1.26 | - | -

Genes: JT25_RS12385, JT25_RS12275, JT25_RS12380, JT25_RS13355, JT25_RS13605, JT25_RS13385

Subsystem: Lysine biosynthesis